pyruvate fermentation to butanoate in Odoribacter splanchnicus DSM 20712
Subsystem of Generated by homology with MetaCyc database (JunGeng/Microbiota-D3), a genome-scale metabolic model of Odoribacter splanchnicus DSM 20712. It holds 6 reactions and 7 genes.

1. butyrate kinase (BUTYRATE-KINASE-RXN), EC 2.7.2.7
   ATP + butanoate <=> ADP + butanoyl phosphate  (system)
   Genes: buk

2. phosphotransbutyrylase (PHOSPHATE-BUTYRYLTRANSFERASE-RXN), EC 2.3.1.19
   butanoyl-CoA + phosphate <=> butanoyl phosphate + CoA  (system)
   Genes: CKW01_RS03180

3. butyryl-CoA dehydrogenase;butanoyl-CoA dehydrogenase (BUTYRYL-COA-DEHYDROGENASE-RXN), EC 1.3.8.1
   butanoyl-CoA + ETF-Oxidized + H+ <=> crotonyl-CoA + ETF-Reduced  (system)
   Genes: CKW01_RS10455 or CKW01_RS16170
   Evidence: PMID 13130521, 13319294, 13130522, 7601336

4. crotonyl-CoA hydratase;(S)-3-hydroxybutanoyl-CoA hydratase;crotonase;(S)-3-hydroxybutanoyl-CoA hydro-lyase (crotonoyl-CoA-forming);3-hydroxybutyryl-CoA dehydratase (RXN-11667), EC 4.2.1.150
   (S)-3-hydroxybutanoyl-CoA <=> crotonyl-CoA + H2O  (system)
   Genes: CKW01_RS16185

5. pyruvate synthase;pyruvate:ferredoxin oxidoreductase;pyruvate ferredoxin oxidoreductase;pyruvate-ferredoxin oxidoreductase (PYRUFLAVREDUCT-RXN), EC 1.2.7.1
   CoA + 2 Oxidized-ferredoxins + pyruvate <=> acetyl-CoA + CO2 + H+ + 2 Reduced-ferredoxins  (system)
   Genes: nifJ

6. (S)-3-hydroxybutyryl-CoA dehydrogenase;hydroxybutyryl-coA dehydrogenase;(S)-3-hydroxybutanoyl-CoA dehydrogeanse (RXN-11662), EC 1.1.1.35
   NAD+ + (S)-3-hydroxybutanoyl-CoA <=> acetoacetyl-CoA + NADH + H+  (system)
   Genes: CKW01_RS16190

Genes: buk, CKW01_RS10455, CKW01_RS16170, nifJ, CKW01_RS16185, CKW01_RS16190, CKW01_RS03180